Secondary Metabolites: Glyoxylate Cycle (SMP0645147)

Organism: Prevotella veroralis DSM 19559 = JCM 6290
Category: Metabolite Pathway / Metabolic
Propagated by homology from SMP0000983

Description
The glyoxylate cycle starts with the interaction of Acetyl-Coa with a water molecule and Oxalacetic acid interact through a Citrate synthase resulting in a release of a coenzyme a and citric acid. The citric acid gets dehydrated through a citrate hydro-lyase resulting in the release of a water molecule and cis-Aconitic acid. The cis-Aconitic acid is then hydrated in an reversible reaction through an aconitate hydratase resulting in an Isocitric acid. The isocitric acid then interacts in a reversible reaction through isocitrate lyase resulting in the release of a succinic acid and a glyoxylic acid. The glyoxylic acid then reacts in a reversible reaction with an acetyl-coa, and a water molecule in a reversible reaction, resulting in a release of a coenzyme A, a hydrogen ion and an L-malic acid. The L-malic acid interacts in a reversible reaction through a NAD driven malate dehydrogenase resulting in the release of NADH, a hydrogen ion and an Oxalacetic acid.